Oxidative Phosphorylation in Methylobacterium radiotolerans JCM 2831
Subsystem of KBase model GCF_000019725.1, a genome-scale metabolic model of Methylobacterium radiotolerans JCM 2831. It holds 13 reactions and 39 genes.
The model file names no subsystems; reactions are grouped by the subsystem or pathway that their identifiers have in BiGG, VMH, KEGG or MetaCyc, so a group may be only a fragment of its pathway.

reaction | equation | compartment | EC | gene rule | PMID
rxn10118_c0: hydrogenase (ubiquinone-8: 2 protons) | 2 H+ [cytosol] + H2 [cytosol] + Ubiquinone-8 [cytosol] => 2 H+ [extracellular space] + Ubiquinol-8 [cytosol] | several | 1.18.99.1 | MRAD2831_RS56040 and MRAD2831_RS56360 and MRAD2831_RS32975 | -
rxn10126_c0: succinate dehyrdogenase | FADH2 + Ubiquinone-8 => FAD + H+ + Ubiquinol-8 | cytosol | - | (MRAD2831_RS34285 and MRAD2831_RS61545 and MRAD2831_RS61520 and sdhA) or (sdhC and MRAD2831_RS61535) or sdhD | -
rxn08976_c0: quinone reductase | NADH + H+ + 2-Demethylmenaquinone 8 => NAD + 2-Demethylmenaquinol 8 | cytosol | 1.6.5.2, 1.6.5.3 | MRAD2831_RS50240 and MRAD2831_RS35545 and MRAD2831_RS48530 | -
rxn10116_c0: Glucose dehydrogenase (ubiquinone-8 as acceptor) | H2O [cytosol] + D-Glucose [cytosol] + Ubiquinone-8 [extracellular space] => H+ [cytosol] + GLCN [cytosol] + Ubiquinol-8 [extracellular space] | several | - | MRAD2831_RS39545 | -
rxn10125_c0: NAD(P) transhydrogenase | NADH [cytosol] + NADP [cytosol] + 2 H+ [extracellular space] <=> NAD [cytosol] + NADPH [cytosol] + 2 H+ [cytosol] | several | 1.6.1.1 | MRAD2831_RS45860 and MRAD2831_RS45870 and MRAD2831_RS45865 | -
rxn08792_c0: lactate oxidation | L-Lactate + Ubiquinone-8 => Pyruvate + Ubiquinol-8 | cytosol | 1.1.2.3 | MRAD2831_RS48895 and MRAD2831_RS61645 and MRAD2831_RS44625 | -
rxn10114_c0: formate dehydrogenase (quinone-8: 2 protons) | Formate [cytosol] + 3 H+ [cytosol] + Ubiquinone-8 [cytosol] => CO2 [cytosol] + 2 H+ [extracellular space] + Ubiquinol-8 [cytosol] | several | 1.2.2.1 | fdxH and MRAD2831_RS37445 and fdnG and MRAD2831_RS37430 | -
rxn10120_c0: Nitrate reductase (Ubiquinol-8) | 2 H+ [cytosol] + Nitrate [cytosol] + Ubiquinol-8 [cytosol] => H2O [cytosol] + 2 H+ [extracellular space] + Nitrite [cytosol] + Ubiquinone-8 [cytosol] | several | 1.7.99.4 | (MRAD2831_RS43350 and MRAD2831_RS43355) or (narI and MRAD2831_RS44840 and narJ and narH) | -
rxn10121_c0: Nitrate reductase (Menaquinol-8) | 2 H+ [cytosol] + Nitrate [cytosol] + Menaquinol 8 [cytosol] <=> H2O [cytosol] + 2 H+ [extracellular space] + Nitrite [cytosol] + Menaquinone 8 [cytosol] | several | - | MRAD2831_RS43365 or (MRAD2831_RS43350 and MRAD2831_RS43355) or (narI and MRAD2831_RS44840 and narJ and narH) | -
rxn08971_c0: NADH dehydrogenase (menaquinone-8 & 0 protons) | NADH + H+ + Menaquinone 8 => NAD + Menaquinol 8 | cytosol | 1.6.5.3 | MRAD2831_RS50240 and MRAD2831_RS35545 and MRAD2831_RS48530 | -
rxn10806_c0: cytochrome oxidase bd (menaquinol-8: 2 protons) | 0.5 O2 [cytosol] + 2 H+ [cytosol] + Menaquinol 8 [cytosol] => H2O [cytosol] + 2 H+ [extracellular space] + Menaquinone 8 [cytosol] | several | - | MRAD2831_RS34305 or cyoA or (MRAD2831_RS56040 and MRAD2831_RS56360 and MRAD2831_RS32975) or petA or cyoC or (cydB and cydB and cydB) or (sdhC and MRAD2831_RS61535) or cyoD or cyoB | -
rxn08557_c0: glycerol-3-phosphate dehydrogenase (menaquinone-8) | Glycerol-3-phosphate + Menaquinone 8 => Glycerone-phosphate + Menaquinol 8 | cytosol | 1.1.99.5 | glpD and glpD | -
rxn08793_c0: L-Lactate dehydrogenase (menaquinone) | L-Lactate + Menaquinone 8 => Pyruvate + Menaquinol 8 | cytosol | 1.1.2.3 | MRAD2831_RS48895 and MRAD2831_RS61645 and MRAD2831_RS44625 | -